# Cardiolipin Biosynthesis CL(18:1(9Z)/20:2(11Z,14Z)/20:2(11Z,14Z)/20:2(11Z,14Z)) (SMP0292687)

Organism: Mus musculus
Category: Metabolite Pathway / Metabolic

## Description
Cardiolipin (CL) is an important component of the inner mitochondrial membrane where it constitutes about 20% of the total lipid composition. It is essential for the optimal function of numerous enzymes that are involved in mitochondrial energy metabolism (Wikipedia). Cardiolipin biosynthesis occurs mainly in the mitochondria, but there also exists an alternative synthesis route for CDP-diacylglycerol that takes place in the endoplasmic reticulum. This second route may supplement this pathway. All membrane-localized enzymes are coloured dark green in the image. First, dihydroxyacetone phosphate (or glycerone phosphate) from glycolysis is used by the cytosolic enzyme glycerol-3-phosphate dehydrogenase [NAD(+)] to synthesize sn-glycerol 3-phosphate. Second, the mitochondrial outer membrane enzyme glycerol-3-phosphate acyltransferase esterifies an acyl-group to the sn-1 position of sn-glycerol 3-phosphate to form 1-acyl-sn-glycerol 3-phosphate (lysophosphatidic acid or LPA). Third, the enzyme 1-acyl-sn-glycerol-3-phosphate acyltransferase converts LPA into phosphatidic acid (PA or 1,2-diacyl-sn-glycerol 3-phosphate) by esterifying an acyl-group to the sn-2 position of the glycerol backbone. PA is then transferred to the inner mitochondrial membrane to continue cardiolipin synthesis. Fourth, magnesium-dependent phosphatidate cytidylyltransferase catalyzes the conversion of PA into CDP-diacylglycerol. Fifth, CDP-diacylglycerol--glycerol-3-phosphate 3-phosphatidyltransferase synthesizes phosphatidylglycerophosphate (PGP). Sixth, phosphatidylglycerophosphatase and protein-tyrosine phosphatase dephosphorylates PGP to form phosphatidylglycerol (PG). Last, cardiolipin synthase catalyzes the synthesis of cardiolipin by transferring a phosphatidyl group from a second CDP-diacylglycerol to PG. It requires a divalent metal cation cofactor.

## Reactions among these elements
1. Dihydroxyacetone phosphate + NADH => Glycerol 3-phosphate + NAD; catalyst: Glycerol-3-phosphate dehydrogenase [NAD(+)], cytoplasmic (Gpd1)
2. Oleoyl-CoA + Glycerol 3-phosphate => Coenzyme A + LysoPA(18:1(9Z)/0:0); catalyst: Glycerol-3-phosphate acyltransferase (Gpam), glycerol-3-phosphate acyltransferase
3. LysoPA(18:1(9Z)/0:0) + Eicosadienoyl-CoA => Coenzyme A + PA(18:1(9Z)/20:2(11Z,14Z)); catalyst: 1-Acyl-sn-glycerol-3-phosphate acyltransferase epsilon

## Proteins
Glycerol-3-phosphate dehydrogenase [NAD(+)], cytoplasmic (Gpd1, P13707); Glycerol-3-phosphate dehydrogenase [NAD(+)], cytoplasmic (Gpd1, Q5DTS5); 1-Acyl-sn-glycerol-3-phosphate acyltransferase epsilon (Agpat5, Q9D1E8); 1-acyl-sn-glycerol-3-phosphate acyltransferase epsilon (Agpat5, Q8CGN6); Phosphatidate cytidylyltransferase 2 (Cds2, Q99L43); Phosphatidate cytidylyltransferase 2 (Cds2, Q6NSU1); CDP-diacylglycerol--glycerol-3-phosphate 3-phosphatidyltransferase, mitochondrial (Pgs1, Q8BHF7); CDP-diacylglycerol--glycerol-3-phosphate 3-phosphatidyltransferase, mitochondrial (Pgs1, Q8R4R7); Phosphatidylglycerophosphatase and protein-tyrosine phosphatase 1 (Ptpmt1, Q66GT5); Phosphatidylglycerophosphatase and protein-tyrosine phosphatase 1 (Ptpmt1, Q9D622); Glycerol-3-phosphate acyltransferase; Cardiolipin synthase

## Genes in the diagram
Gpam, Crls1

## Metabolites
Coenzyme A; Cytidine monophosphate; Cytidine triphosphate; Dihydroxyacetone phosphate; Eicosadienoyl-CoA; Glycerol 3-phosphate; Hydrogen Ion; LysoPA(18:1(9Z)/0:0); NAD; NADH; Oleoyl-CoA; PA(18:1(9Z)/20:2(11Z,14Z)); PG(16:0/16:0); Phosphate; Pyrophosphate; Water

## References
PMID 3027100, PMID 3755721, PMID 3015943, PMID 1721057, PMID 16682971, PMID 16141072